AGORA2 Streptococcus agalactiae GB00887: Xenobiotics metabolism
Organism: Streptococcus agalactiae GB00887
27 reactions and 22 genes.

1. alcophosphamide:NAD+ oxidoreductase (APOR)
   Aldophosphamide + H+ + NADH <=> Alcophosphamide + NAD+  (cytosol)
   Genes: SAG0345_RS117230 or SAG0345_RS117225 or QOR44_RS07990 [WP_001200719.1]

2. 2-carboxybenzaldehyde dehydrogenase (CBZALDDH)
   H2O + NAD+ + o-Formylbenzoic acid <=> 2 H+ + NADH + Phthalate  (cytosol)
   Genes: SAG0345_RS115085 or WP_000542454.1

3. Cyanohydrin benzaldehyde-lyase (CHNZALDL)
   Cyanohydrin <=> hydrogen cyanide + Ketone  (cytosol)
   Genes: WP_000934330.1

4. cis-3-Chloro-2-propene-1-ol:NAD+ oxidoreductase (CLPOR)
   cis-3-Chloro-2-propene-1-ol + NAD+ <=> cis-3-Chloroallyl aldehyde + H+ + NADH  (cytosol)
   Genes: QOR44_RS07990 [WP_001200719.1] or SAG0345_RS117225 or SAG0345_RS117230

5. Cyromazine hydrolase (CMZNH)
   Cyclopropylmelamine + H2O + H+ <=> N-Cyclopropylammeline + Ammonium  (cytosol)
   Genes: SAG0345_RS114195

6. N-Cyclopropylammeline Hydrolase (CPAMLNH)
   N-Cyclopropylammeline + H2O + H+ <=> N-Cyclopropylammelide + Ammonium  (cytosol)
   Genes: SAG0345_RS114195

7. N-Cyclopropylammelide Hydrolase (CPALDH)
   N-Cyclopropylammelide + H2O + H+ <=> Cyanuric acid + Cyclopropylamine  (cytosol)
   Genes: SAG0345_RS114195

8. Dichloromethane chloride-lyase (chloride-hydrolysing) (DCMTHCL)
   Dichloromethane + H2O <=> 2 Hydrochloric Acid + formaldehyde  (cytosol)
   Genes: SAG0345_RS115290 or WP_000149079.1

9. formaldehyde:NAD+ oxidoreductase (mycothiol-formylating) (FALDOR)
   formaldehyde + Mycothiol + NAD+ <=> H+ + NADH + S-Formylmycothiol  (cytosol)
   Genes: SAG0345_RS115085 or WP_000542454.1

10. 5-deoxy-5-fluorocytidine aminohydrolase (DOFCAH)
   5-Deoxy-5-fluorocytidine + H2O + H+ <=> 5-Deoxy-5-fluorouridine + Ammonium  (cytosol)
   Genes: SAG0345_RS112515

11. N-Formimino-L-aspartate hydroxylase (FASPH)
   N-Formimino-L-aspartate <=> H2O + Imidazolone acetate  (cytosol)
   Genes: SAG0345_RS113755

12. 5-fluorouridine monophosphate:diphosphate phospho-alpha-D-ribosyl-transferase (FUMNPRT)
   5-Fluorouracil + H+ + 5-Phospho-alpha-D-ribose 1-diphosphate <=> 5-Fluorouridine monophosphate + Diphosphate  (cytosol)
   Genes: SAG0345_RS117365 or WP_000220684.1

13. 2-Hydroxy-cyclohexan-1-one amidohydrolase (HCHAH)
   epsilon-Caprolactam + H2O <=> 6-Aminohexanoate  (cytosol)
   Genes: SAG0345_RS113755

14. Trichloroethanol:NAD+ Oxidoreductase (HMR_7038), EC 1.1.1.1
   Chloral Hydrate + H+ + NADH => Trichloroethanol + H2O + NAD+  (cytosol)
   Genes: QOR44_RS07990 [WP_001200719.1] or SAG0345_RS117225 or SAG0345_RS117230
   KEGG R07105

15. 4-Hydroxymethylsalicylaldehyde: NAD+ Oxidoreductase (HMSALDOR)
   2-Hydroxy-4-hydroxymethyl-benzaldehyde + H2O + NAD+ <=> 4-Hydroxymethylsalicylate + 2 H+ + NADH  (cytosol)
   Genes: WP_000542454.1 or SAG0345_RS115085

16. 1-Hydroxy-2-naphthaldehyde: NAD+ Oxidoreductase (HNALDOR)
   1-Hydroxy-2-naphthaldehyde + H2O + NAD+ <=> 1-Hydroxy-2-naphthoate + 2 H+ + NADH  (cytosol)
   Genes: SAG0345_RS115085 or WP_000542454.1

17. 4-hydroxy-5-phenyltetrahydro-1,3-oxazin-2-one:NAD+ oxidoreductase (HPTHOOR)
   4-Hydroxy-5-phenyltetrahydro-1,3-oxazin-2-one + NAD+ <=> 5-Phenyl-1,3-oxazinane-2,4-dione + H+ + NADH  (cytosol)
   Genes: QOR44_RS07990 [WP_001200719.1] or SAG0345_RS117230 or SAG0345_RS117225

18. ATP:5-methyldeoxycytidine-5-phosphate phosphotransferase (MDOCPPT)
   ATP + Deoxy-5-methylcytidylate <=> 5-Methyldeoxycytidine diphosphate + ADP  (cytosol)
   Genes: pyrH [WP_000433491.1]

19. 3-Methylsalicylaldehyde: NAD+ Oxidoreductase (MSALDOR)
   H2O + 2-Hydroxy-3-methylbenzaldehyde + NAD+ <=> 3-Methylsalicylate + 2 H+ + NADH  (cytosol)
   Genes: SAG0345_RS115085 or WP_000542454.1

20. 1-Naphthaldehyde: NAD+ Oxidoreductase (NPTHALDOR)
   1-Naphthaldehyde + H2O + NAD+ <=> alpha-Naphthoic acid + 2 H+ + NADH  (cytosol)
   Genes: SAG0345_RS115085 or WP_000542454.1

21. 2-Naphthaldehyde: NAD+ Oxidoreductase (NPTHLTOR)
   2-Naphthaldehyde + H2O + NAD+ <=> beta-Naphthoic acid + 2 H+ + NADH  (cytosol)
   Genes: WP_000542454.1 or SAG0345_RS115085

22. 2-phenyl-1,3-propanediol monocarbamate:NAD+ oxidoreductase (PPDMCOR)
   2-Phenyl-1,3-propanediol monocarbamate + NAD+ <=> 3-Carbamoyl-2-phenylpropionaldehyde + H+ + NADH  (cytosol)
   Genes: QOR44_RS07990 [WP_001200719.1] or SAG0345_RS117230 or SAG0345_RS117225

23. ATP:streptomycin 6-phosphotransferase (SMCNPT)
   ATP + Streptomycin <=> ADP + Streptomycin 6-phosphate  (cytosol)
   Genes: WP_000909526.1 or SAG0345_RS118960

24. Triacetolactone lactonohydrolase (TALLH)
   H2O + Triacetate lactone <=> Triacetate  (cytosol)
   Genes: SAG0345_RS117290

25. trans-3-Chloro-2-propene-1-ol:NAD+ oxidoreductase (TCLPOR)
   NAD+ + trans-3-Chloro-2-propene-1-ol <=> H+ + NADH + trans-3-Chloroallyl aldehyde  (cytosol)
   Genes: QOR44_RS07990 [WP_001200719.1] or SAG0345_RS117230 or SAG0345_RS117225

26. 6-thioinosine 5-monophosphate:NAD+ oxidoreductase (TIMNPOR)
   6-Thioinosine 5-monophosphate + H2O + NAD+ <=> 6-Thioxanthine 5-monophosphate + H+ + NADH  (cytosol)
   Genes: guaB [WP_000073440.1]

27. ATP:viomycin O-phosphotransferase (VMCNPT)
   ATP + Viomycin <=> ADP + H+ + O-Phosphoviomycin  (cytosol)
   Genes: SAG0345_RS113280 or WP_000177410.1 or WP_000833762.1 or WP_000744288.1

Genes: SAG0345_RS117230, SAG0345_RS117225, QOR44_RS07990, SAG0345_RS115085, WP_000542454.1, WP_000934330.1, SAG0345_RS114195, SAG0345_RS115290, WP_000149079.1, SAG0345_RS112515, SAG0345_RS113755, SAG0345_RS117365, WP_000220684.1, pyrH, WP_000909526.1, SAG0345_RS118960, SAG0345_RS117290, guaB, SAG0345_RS113280, WP_000177410.1, WP_000833762.1, WP_000744288.1